Pyrimidine metabolism in Campylobacter upsaliensis
Subsystem of 28080.85 (emmamglass/Bacterial_Pathogens_GENRE_Database), a genome-scale metabolic model of Campylobacter upsaliensis. It holds 39 reactions and 47 genes.
The model file names no subsystems; reactions are grouped by the subsystem or pathway that their identifiers have in BiGG, VMH, KEGG or MetaCyc, so a group may be only a fragment of its pathway.
The model names genes by KEGG entries, such as cux:CUP3940_0220. These are probably homologs, not this organism's own genes.

- L-Glutamine + H2CO3 + H2O + 2 ATP -> Carbamoylphosphate + 2 ADP + Phosphate + L-Glutamate + 2 H+ in the cytosol. CARBPSYN-RXN (EC 6.3.5.5), encoded by cux:CUP3940_0220 or haxi:HAALTHF_04080n or cux:CUP3940_0137.
- L-Aspartate + Carbamoylphosphate -> Phosphate + H+ + N-Carbamoyl-L-aspartate in the cytosol. ASPCARBTRANS-RXN (EC 2.1.3.2), encoded by cux:CUP3940_0897.
- N-Carbamoyl-L-aspartate + H+ <-> S-Dihydroorotate + H2O in the cytosol. Dihydroorotase (EC 3.5.2.3), encoded by cux:CUP3940_1423 or cux:CUP3940_0084.
- Chinone + S-Dihydroorotate <-> Orotate + Quinol in the cytosol. (S)-dihydroorotate:quinone oxidoreductase (EC 1.3.5.2), encoded by cux:CUP3940_1165.
- NAD + S-Dihydroorotate <-> NADH + H+ + Orotate in the cytosol. (S)-Dihydroorotate:Nad+ Oxidoreductase (EC 1.3.1.14, 1.3.3.2), encoded by brm:Bmur_2402.
- Orotidylic acid + PPi + H+ <-> PRPP + Orotate in the cytosol. OPRT (EC 2.4.2.10), encoded by cux:CUP3940_0149.
- PPi -> dCTP in the cytosol. Deoxycytidine Triphosphate:Dna Deoxynucleotidyltransferase (Dna-Directed) (EC 2.7.7.7), encoded by bpo:BP951000_0997 or cux:CUP3940_1230 or rgn:RGna_12450 or cux:CUP3940_1065 or cux:CUP3940_0002 or cux:CUP3940_0582 or neq:NEQ068 or rbar:AWN76_001780 or cux:CUP3940_0727 or cux:CUP3940_0755 or ssm:Spirs_0088 or cux:CUP3940_0040.
- H2O + H+ + dCTP <-> dUTP + NH3 in the cytosol. Dctp Deaminase (EC 3.5.4.13), encoded by chv:CHELV3228_1618.
- H2O + dUTP -> PPi + 2 H+ + dUMP in the cytosol. Dutp Pyrophosphatase (EC 3.6.1.19, 3.6.1.23), encoded by cux:CUP3940_1274 or hhm:BN341_17700.
- dUMP + ATP + H+ <-> dUDP + ADP in the cytosol. ATP:dUMP phosphotransferase (EC 2.7.4.4, 2.7.4.9), encoded by cux:CUP3940_0369.
- trdrd + UDP <-> trdox + H2O + dUDP in the cytosol. 2'-Deoxyuridine 5'-diphosphate:oxidized-thioredoxin (EC 1.17.4.1), encoded by cux:CUP3940_1614 or cux:CUP3940_0147.
- ATP + dUDP <-> ADP + dUTP in the cytosol. Dudp Phosphotransferase (EC 2.7.4.6), encoded by cux:CUP3940_1085.
- CDP + trdrd <-> dCDP + H2O + trdox in the cytosol. 2'-Deoxycytidine diphosphate:oxidized-thioredoxin 2'-oxidoreductase (EC 1.17.4.1), encoded by cux:CUP3940_1614 or cux:CUP3940_0147.
- ATP + dCDP <-> ADP + dCTP in the cytosol. Dcdp Phosphotransferase (EC 2.7.4.6), encoded by cux:CUP3940_1085.
- NADPH + H+ + trdox <-> NADP + trdrd in the cytosol. Thioredoxin Reductase (Nadph) (EC 1.6.4.5, 1.8.1.9), encoded by cux:CUP3940_0576 or tpr:Tpau_2496 or cux:CUP3940_1495.
- H2O + dUMP -> Deoxyuridine + Phosphate in the cytosol. 5'-Nucleotidase (Dump) (EC 3.1.3.5), encoded by cux:CUP3940_0523 or bpum:BW16_04740 or fsa:C5Q98_00870.
- Phosphate + Deoxyuridine <-> Uracil + deoxyribose-1-phosphate in the cytosol. deoxyuridine:orthophosphate 2-deoxy-D-ribosyltransferase (EC 2.4.2.1, 2.4.2.23, 2.4.2.3), encoded by myt:MYE_03645.
- FADH2 + 5-10-Methylenetetrahydrofolate + dUMP <-> FAD + Tetrahydrofolate + dTMP in the cytosol. 5,10-Methylenetetrahydrofolate,Nadph:Dump C-Methyltransferase (EC 2.1.1.148), encoded by cux:CUP3940_0249.
- dTMP + ATP + H+ <-> dTDP + ADP in the cytosol. Thymidylate Kinase (EC 2.7.4.12, 2.7.4.13, 2.7.4.9), encoded by cux:CUP3940_0369.
- ATP + dTDP <-> ADP + TTP in the cytosol. Dtdp Phosphotransferase (EC 2.7.4.6), encoded by cux:CUP3940_1085.
- H2O + dTMP -> Thymidine + Phosphate in the cytosol. 5'-nucleotidase (dTMP) (EC 3.1.3.35, 3.1.3.5), encoded by cux:CUP3940_0523 or bpum:BW16_04740 or fsa:C5Q98_00870.
- PPi -> TTP in the cytosol. Deoxythymidine Triphosphate:Dna Deoxynucleotidyltransferase (Dna-Directed) (EC 2.7.7.7), encoded by bpo:BP951000_0997 or cux:CUP3940_1230 or rgn:RGna_12450 or cux:CUP3940_1065 or cux:CUP3940_0002 or cux:CUP3940_0582 or neq:NEQ068 or rbar:AWN76_001780 or cux:CUP3940_0727 or cux:CUP3940_0755 or ssm:Spirs_0088 or cux:CUP3940_0040.
- dCMP + H2O -> Deoxycytidine + Phosphate in the cytosol. 5'-Nucleotidase (Dcmp) (EC 3.1.3.-, 3.1.3.5), encoded by cux:CUP3940_0523 or bpum:BW16_04740 or fsa:C5Q98_00870.
- H2O + CMP -> Cytidine + Phosphate in the cytosol. Cytidine-5'-Monophosphate Phosphohydrolase (EC 3.1.3.5, 3.1.3.91), encoded by cux:CUP3940_0523 or bpum:BW16_04740.
- Phosphate -> UDP in the cytosol. Polyribonucleotide:Phosphate Uridylyltransferase (EC 2.7.7.8), encoded by cux:CUP3940_1011.
- Phosphate -> CDP in the cytosol. Polyribonucleotide:Phosphate Cytidylyltransferase (EC 2.7.7.8), encoded by cux:CUP3940_1011.
- ATP + CDP <-> ADP + CTP in the cytosol. ATP:CDP phosphotransferase (EC 2.7.4.6), encoded by cux:CUP3940_1085.
- H2O + CTP + H+ <-> UTP + NH3 in the cytosol. CTP aminohydrolase (EC 3.5.4.13), encoded by chv:CHELV3228_1618.
- H2O + ATP + L-Glutamine + UTP -> ADP + Phosphate + L-Glutamate + CTP + 2 H+ in the cytosol. CTP synthase (EC 6.3.4.2), encoded by hhm:BN341_18130 or cux:CUP3940_0247.
- ATP + NH3 + UTP -> ADP + Phosphate + CTP + 2 H+ in the cytosol. Utp:Ammonia Ligase (Adp-Forming) (EC 6.3.4.2), encoded by hhm:BN341_18130 or cux:CUP3940_0247.
- ATP + UDP <-> ADP + UTP in the cytosol. ATP:UDP phosphotransferase (EC 2.7.4.6), encoded by cux:CUP3940_1085.
- PPi -> UTP in the cytosol. UTP:RNA uridylyltransferase (EC 2.7.7.48, 2.7.7.52, 2.7.7.6), encoded by cux:CUP3940_1181 or cux:CUP3940_1293 or cux:CUP3940_1294 or cux:CUP3940_1369.
- PPi -> CTP in the cytosol. Ctp:Rna Cytidylyltransferase (Dna-Directed) (EC 2.7.7.48, 2.7.7.6), encoded by cux:CUP3940_1181 or cux:CUP3940_1293 or cux:CUP3940_1294 or cux:CUP3940_1369.
- Hydracrylic acid + NADP <-> 3-Oxopropanoate + NADPH + H+ in the cytosol. 3-Hydroxypropionate:Nadp+ Oxidoreductase (EC 1.1.1.-, 1.1.1.298), encoded by cux:CUP3940_0775.
- H2O + CMP <-> Cytosine + alpha-D-Ribose 5-phosphate in the cytosol. Cytidine-5'-Monophosphate Phosphoribohydrolase (EC 3.2.2.10), encoded by com:CMT41_12040.
- 2'-Deoxy-5-hydroxymethylcytidine-5'-diphosphate + ATP <-> 2'-Deoxy-5-hydroxymethylcytidine-5'-triphosphate + ADP in the cytosol. Atp:2'-Deoxy-5-Hydroxymethylcytidine-5'-Diphosphate Phosphotransferase (EC 2.7.4.6), encoded by cux:CUP3940_1085.
- H+ + Orotidylic acid -> CO2 + UMP in the cytosol. ODCase (EC 4.1.1.23), encoded by cux:CUP3940_0169.
- H2O + UMP -> Uridine + Phosphate in the cytosol. Rxnqt-4150 (EC 3.1.3.5), encoded by cux:CUP3940_0523 or bpum:BW16_04740.
- ATP + H+ + UMP <-> ADP + UDP in the cytosol. Ump Kinase (EC 2.7.4.14, 2.7.4.22, 2.7.4.4), encoded by cux:CUP3940_1182.

Genes: cux:CUP3940_0220, haxi:HAALTHF_04080n, cux:CUP3940_0137, bpo:BP951000_0997, cux:CUP3940_1230, rgn:RGna_12450, cux:CUP3940_1065, cux:CUP3940_0002, cux:CUP3940_0582, neq:NEQ068, rbar:AWN76_001780, cux:CUP3940_0727, cux:CUP3940_0755, ssm:Spirs_0088, cux:CUP3940_0040, cux:CUP3940_0369, cux:CUP3940_1614, cux:CUP3940_0147, cux:CUP3940_0523, bpum:BW16_04740, fsa:C5Q98_00870, cux:CUP3940_0576, tpr:Tpau_2496, cux:CUP3940_1495, chv:CHELV3228_1618, cux:CUP3940_0249, hhm:BN341_18130, cux:CUP3940_0247, cux:CUP3940_1423, cux:CUP3940_0084, cux:CUP3940_1011, cux:CUP3940_1181, cux:CUP3940_1293, cux:CUP3940_1294, cux:CUP3940_1369, cux:CUP3940_1165, brm:Bmur_2402, cux:CUP3940_1274, hhm:BN341_17700, cux:CUP3940_1182, cux:CUP3940_0149, cux:CUP3940_0775, com:CMT41_12040, cux:CUP3940_0897, cux:CUP3940_1085, myt:MYE_03645, cux:CUP3940_0169